SRR9206155.asm1 (Gibbons-Lab/2021_microbiome_course_data): Transport, Inner Membrane (part 2 of 2)
Organism: an organism or community that the file does not name
223 reactions and 82 genes.
The model file names no subsystems; reactions are grouped by the subsystem or pathway that their identifiers have in BiGG, VMH, KEGG or MetaCyc, so a group may be only a fragment of its pathway.

- ATP [cytosol] + H2O [cytosol] + 1,2-didodecanoyl-sn-glycerol 3-phosphate [cytosol] => ADP [cytosol] + H+ [cytosol] + 1,2-didodecanoyl-sn-glycerol 3-phosphate [periplasm] + Phosphate [cytosol]. Phosphatidate transport via ABC system (n-C12:0, periplasm), encoded by k141_131_32. MetaNetX MNXR102304.
- ATP [cytosol] + H2O [cytosol] + 1,2-ditetradecanoyl-sn-glycerol 3-phosphate [cytosol] => ADP [cytosol] + H+ [cytosol] + 1,2-ditetradecanoyl-sn-glycerol 3-phosphate [periplasm] + Phosphate [cytosol]. Phosphatidate transport via ABC system (n-C14:0, periplasm), encoded by k141_131_32. MetaNetX MNXR102305.
- ATP [cytosol] + H2O [cytosol] + 1,2-ditetradec-7-enoyl-sn-glycerol 3-phosphate [cytosol] => ADP [cytosol] + H+ [cytosol] + 1,2-ditetradec-7-enoyl-sn-glycerol 3-phosphate [periplasm] + Phosphate [cytosol]. Phosphatidate transport via ABC system (n-C14:1, periplasm), encoded by k141_131_32. MetaNetX MNXR102306.
- ATP [cytosol] + H2O [cytosol] + 1,2-dihexadecanoyl-sn-glycerol 3-phosphate [cytosol] => ADP [cytosol] + H+ [cytosol] + 1,2-dihexadecanoyl-sn-glycerol 3-phosphate [periplasm] + Phosphate [cytosol]. Phosphatidate transport via ABC system (n-C16:0, periplasm), encoded by k141_131_32. MetaNetX MNXR102307.
- ATP [cytosol] + H2O [cytosol] + 1,2-dihexadec-9-enoyl-sn-glycerol 3-phosphate [cytosol] => ADP [cytosol] + H+ [cytosol] + 1,2-dihexadec-9-enoyl-sn-glycerol 3-phosphate [periplasm] + Phosphate [cytosol]. Phosphatidate transport via ABC system (n-C16:1, periplasm), encoded by k141_131_32. MetaNetX MNXR102308.
- ATP [cytosol] + H2O [cytosol] + 1,2-dioctadecanoyl-sn-glycerol 3-phosphate [cytosol] => ADP [cytosol] + H+ [cytosol] + 1,2-dioctadecanoyl-sn-glycerol 3-phosphate [periplasm] + Phosphate [cytosol]. Phosphatidate transport via ABC system (n-C18:0, periplasm), encoded by k141_131_32. MetaNetX MNXR102309.
- ATP [cytosol] + H2O [cytosol] + 1,2-dioctadec-11-enoyl-sn-glycerol 3-phosphate [cytosol] => ADP [cytosol] + H+ [cytosol] + 1,2-dioctadec-11-enoyl-sn-glycerol 3-phosphate [periplasm] + Phosphate [cytosol]. Phosphatidate transport via ABC system (n-C18:1, periplasm), encoded by k141_131_32. MetaNetX MNXR102310.
- ATP [cytosol] + H2O [cytosol] + Phosphatidylethanolamine (didodecanoyl, n-C12:0) [cytosol] => ADP [cytosol] + H+ [cytosol] + Phosphatidylethanolamine (didodecanoyl, n-C12:0) [periplasm] + Phosphate [cytosol]. Phosphatidylethanolamine transport via ABC system (n-C12:0, periplasm), encoded by k141_131_32. MetaNetX MNXR102441.
- ATP [cytosol] + H2O [cytosol] + Phosphatidylethanolamine (ditetradecanoyl, n-C14:0) [cytosol] => ADP [cytosol] + H+ [cytosol] + Phosphatidylethanolamine (ditetradecanoyl, n-C14:0) [periplasm] + Phosphate [cytosol]. Phosphatidylethanolamine transport via ABC system (n-C14:0, periplasm), encoded by k141_131_32. MetaNetX MNXR102442.
- ATP [cytosol] + H2O [cytosol] + Phosphatidylethanolamine (ditetradec-7-enoyl, n-C14:1) [cytosol] => ADP [cytosol] + H+ [cytosol] + Phosphatidylethanolamine (ditetradec-7-enoyl, n-C14:1) [periplasm] + Phosphate [cytosol]. Phosphatidylethanolamine transport via ABC system (n-C14:1, periplasm), encoded by k141_131_32. MetaNetX MNXR102443.
- ATP [cytosol] + H2O [cytosol] + Phosphatidylethanolamine (dihexadecanoyl, n-C16:0) [cytosol] => ADP [cytosol] + H+ [cytosol] + Phosphatidylethanolamine (dihexadecanoyl, n-C16:0) [periplasm] + Phosphate [cytosol]. Phosphatidylethanolamine transport via ABC system (n-C16:0, periplasm), encoded by k141_131_32. MetaNetX MNXR102444.
- ATP [cytosol] + H2O [cytosol] + Phosphatidylethanolamine (dihexadec-9enoyl, n-C16:1) [cytosol] => ADP [cytosol] + H+ [cytosol] + Phosphatidylethanolamine (dihexadec-9enoyl, n-C16:1) [periplasm] + Phosphate [cytosol]. Phosphatidylethanolamine transport via ABC system (n-C16:1, periplasm), encoded by k141_131_32. MetaNetX MNXR102445.
- ATP [cytosol] + H2O [cytosol] + Phosphatidylethanolamine (dioctadecanoyl, n-C18:0) [cytosol] => ADP [cytosol] + H+ [cytosol] + Phosphatidylethanolamine (dioctadecanoyl, n-C18:0) [periplasm] + Phosphate [cytosol]. Phosphatidylethanolamine transport via ABC system (n-C18:0, periplasm), encoded by k141_131_32. MetaNetX MNXR102450.
- ATP [cytosol] + H2O [cytosol] + Phosphatidylethanolamine (dioctadec-11-enoyl, n-C18:1) [cytosol] => ADP [cytosol] + H+ [cytosol] + Phosphatidylethanolamine (dioctadec-11-enoyl, n-C18:1) [periplasm] + Phosphate [cytosol]. Phosphatidylethanolamine transport via ABC system (n-C18:1, periplasm), encoded by k141_131_32. MetaNetX MNXR102459.
- ATP [cytosol] + H2O [cytosol] + Phosphatidylglycerol (didodecanoyl, n-C12:0) [cytosol] => ADP [cytosol] + H+ [cytosol] + Phosphatidylglycerol (didodecanoyl, n-C12:0) [periplasm] + Phosphate [cytosol]. Phosphatidylglycerol transport via ABC system (n-C12:0, periplasm), encoded by k141_131_32. MetaNetX MNXR102516.
- ATP [cytosol] + H2O [cytosol] + Phosphatidylglycerol (ditetradecanoyl, n-C14:0) [cytosol] => ADP [cytosol] + H+ [cytosol] + Phosphatidylglycerol (ditetradecanoyl, n-C14:0) [periplasm] + Phosphate [cytosol]. Phosphatidylglycerol transport via ABC system (n-C14:0, periplasm), encoded by k141_131_32. MetaNetX MNXR102517.
- ATP [cytosol] + H2O [cytosol] + Phosphatidylglycerol (ditetradec-7-enoyl, n-C14:1) [cytosol] => ADP [cytosol] + H+ [cytosol] + Phosphatidylglycerol (ditetradec-7-enoyl, n-C14:1) [periplasm] + Phosphate [cytosol]. Phosphatidylglycerol transport via ABC system (n-C14:1, periplasm), encoded by k141_131_32. MetaNetX MNXR102518.
- ATP [cytosol] + H2O [cytosol] + Phosphatidylglycerol (dihexadecanoyl, n-C16:0) [cytosol] => ADP [cytosol] + H+ [cytosol] + Phosphatidylglycerol (dihexadecanoyl, n-C16:0) [periplasm] + Phosphate [cytosol]. Phosphatidylglycerol transport via ABC system (n-C16:0, periplasm), encoded by k141_131_32. MetaNetX MNXR102519.
- ATP [cytosol] + H2O [cytosol] + Phosphatidylglycerol (dihexadec-9-enoyl, n-C16:1) [cytosol] => ADP [cytosol] + H+ [cytosol] + Phosphatidylglycerol (dihexadec-9-enoyl, n-C16:1) [periplasm] + Phosphate [cytosol]. Phosphatidylglycerol transport via ABC system (n-C16:1, periplasm), encoded by k141_131_32. MetaNetX MNXR102520.
- ATP [cytosol] + H2O [cytosol] + Phosphatidylglycerol (dioctadecanoyl, n-C18:0) [cytosol] => ADP [cytosol] + H+ [cytosol] + Phosphatidylglycerol (dioctadecanoyl, n-C18:0) [periplasm] + Phosphate [cytosol]. Phosphatidylglycerol transport via ABC system (n-C18:0, periplasm), encoded by k141_131_32. MetaNetX MNXR102521.
- ATP [cytosol] + H2O [cytosol] + Phosphatidylglycerol (dioctadec-11-enoyl, n-C18:1) [cytosol] => ADP [cytosol] + H+ [cytosol] + Phosphatidylglycerol (dioctadec-11-enoyl, n-C18:1) [periplasm] + Phosphate [cytosol]. Phosphatidylglycerol transport via ABC system (n-C18:1, periplasm), encoded by k141_131_32. MetaNetX MNXR102524.
- ATP [cytosol] + H2O [cytosol] + Phosphatidylglycerophosphate (didodecanoyl, n-C12:0) [cytosol] => ADP [cytosol] + H+ [cytosol] + Phosphatidylglycerophosphate (didodecanoyl, n-C12:0) [periplasm] + Phosphate [cytosol]. Phosphatidylglycerophosphate transport via ABC system (n-C12:0, periplasm), encoded by k141_131_32. MetaNetX MNXR102550.
- ATP [cytosol] + H2O [cytosol] + Phosphatidylglycerophosphate (ditetradecanoyl, n-C14:0) [cytosol] => ADP [cytosol] + H+ [cytosol] + Phosphatidylglycerophosphate (ditetradecanoyl, n-C14:0) [periplasm] + Phosphate [cytosol]. Phosphatidylglycerophosphate transport via ABC system (n-C14:0, periplasm), encoded by k141_131_32. MetaNetX MNXR102551.
- ATP [cytosol] + H2O [cytosol] + Phosphatidylglycerophosphate (ditetradec-7-enoyl, n-C14:1) [cytosol] => ADP [cytosol] + H+ [cytosol] + Phosphatidylglycerophosphate (ditetradec-7-enoyl, n-C14:1) [periplasm] + Phosphate [cytosol]. Phosphatidylglycerophosphate transport via ABC system (n-C14:1, periplasm), encoded by k141_131_32. MetaNetX MNXR102552.
- ATP [cytosol] + H2O [cytosol] + Phosphatidylglycerophosphate (dihexadecanoyl, n-C16:0) [cytosol] => ADP [cytosol] + H+ [cytosol] + Phosphatidylglycerophosphate (dihexadecanoyl, n-C16:0) [periplasm] + Phosphate [cytosol]. Phosphatidylglycerophosphate transport via ABC system (n-C16:0, periplasm), encoded by k141_131_32. MetaNetX MNXR102553.
- ATP [cytosol] + H2O [cytosol] + Phosphatidylglycerophosphate (dihexadec-9-enoyl, n-C16:1) [cytosol] => ADP [cytosol] + H+ [cytosol] + Phosphatidylglycerophosphate (dihexadec-9-enoyl, n-C16:1) [periplasm] + Phosphate [cytosol]. Phosphatidylglycerophosphate transport via ABC system (n-C16:1, periplasm), encoded by k141_131_32. MetaNetX MNXR102554.
- ATP [cytosol] + H2O [cytosol] + Phosphatidylglycerophosphate (dioctadecanoyl, n-C18:0) [cytosol] => ADP [cytosol] + H+ [cytosol] + Phosphatidylglycerophosphate (dioctadecanoyl, n-C18:0) [periplasm] + Phosphate [cytosol]. Phosphatidylglycerophosphate transport via ABC system (n-C18:0, periplasm), encoded by k141_131_32. MetaNetX MNXR102555.
- ATP [cytosol] + H2O [cytosol] + Phosphatidylglycerophosphate (dioctadec-11-enoyl, n-C18:1) [cytosol] => ADP [cytosol] + H+ [cytosol] + Phosphatidylglycerophosphate (dioctadec-11-enoyl, n-C18:1) [periplasm] + Phosphate [cytosol]. Phosphatidylglycerophosphate transport via ABC system (n-C18:1, periplasm), encoded by k141_131_32. MetaNetX MNXR102558.
- 3 Sodium [periplasm] + Phosphate [periplasm] => 3 Sodium [cytosol] + Phosphate [cytosol]. Phosphate transport in via three Na+ symporter (periplasm), encoded by k141_29_13. MetaNetX MNXR102874.
- H2O [cytosol] + Diphosphate [cytosol] => H+ [periplasm] + 2 Phosphate [cytosol]. Inorganic diphosphatase (one proton translocation) (periplasm) (EC 3.6.1.1), encoded by k141_131_6. Rhea 24576, 24577; KEGG R00004; MetaNetX MNXR100808.
- ATP [cytosol] + H2O [cytosol] + L-Prolinylglycine [periplasm] => ADP [cytosol] + H+ [cytosol] + Phosphate [cytosol] + L-Prolinylglycine [cytosol]. L-Prolinylglycine (Pro-Gly) transport via ABC system (periplasm), encoded by k141_44_138. MetaNetX MNXR103190.
- ATP [cytosol] + H2O [cytosol] + L-Proline [periplasm] => ADP [cytosol] + H+ [cytosol] + Phosphate [cytosol] + L-Proline [cytosol]. L-proline transport via ABC system (periplasm), encoded by k141_1_33 or k141_21_7 or k141_36_55 or (k141_21_6 and k141_21_7) or (k141_21_5 and k141_21_6 and k141_21_7). Rhea 29815, 29816; MetaNetX MNXR103210.
- ATP [cytosol] + H2O [cytosol] + Putrescine [periplasm] => ADP [cytosol] + H+ [cytosol] + Phosphate [cytosol] + Putrescine [cytosol]. Putrescine transport via ABC system (periplasm) (EC 3.6.3.31), encoded by k141_14_27 or (k141_101_32 and k141_14_25) or (k141_14_25 and k141_14_27) or (k141_14_26 and k141_14_27) or (k141_101_32 and k141_14_25 and k141_14_26) or (k141_14_25 and k141_14_26 and k141_14_27) or (k141_14_25 and k141_14_26 and k141_95_15). Rhea 29995, 29996; MetaNetX MNXR103338.
- P-methyltoluene [periplasm] => P-methyltoluene [cytosol]. P methyltoluene passive diffusion, no gene assigned. MetaNetX MNXR103388.
- 3 Hydroxy 10 phenyldecanoic acid [periplasm] <=> 3 Hydroxy 10 phenyldecanoic acid [cytosol]. R 3 Hydroxyphenyl acid transport diffusion C100   periplasm, no gene assigned.
- 3 Hydroxy 5 phenylpentanoic acic [periplasm] <=> 3 Hydroxy 5 phenylpentanoic acic [cytosol]. R 3 Hydroxyphenyl acid transport diffusion C50   periplasm, no gene assigned.
- 3 Hydroxy 6 phenylhexanoic acid [periplasm] <=> 3 Hydroxy 6 phenylhexanoic acid [cytosol]. R 3 Hydroxyphenyl acid transport diffusion C60   periplasm, no gene assigned.
- 3 Hydroxy 7 phenylheptanoic acid [periplasm] <=> 3 Hydroxy 7 phenylheptanoic acid [cytosol]. R 3 Hydroxyphenyl acid transport diffusion C70   periplasm, no gene assigned.
- 3 Hydroxy 8 phenyloctanoic acid [periplasm] <=> 3 Hydroxy 8 phenyloctanoic acid [cytosol]. R 3 Hydroxyphenyl acid transport diffusion C80   periplasm, no gene assigned.
- 3 Hydroxy 9 phenylnonanoic acid [periplasm] <=> 3 Hydroxy 9 phenylnonanoic acid [cytosol]. R 3 Hydroxyphenyl acid transport diffusion C90   periplasm, no gene assigned.
- ATP [cytosol] + H2O [cytosol] + D-Ribose [periplasm] => ADP [cytosol] + H+ [cytosol] + Phosphate [cytosol] + D-Ribose [cytosol]. D-ribose transport via ABC system (periplasm) (EC 3.6.3.17), encoded by k141_126_201 or k141_131_11 or k141_74_27. Rhea 29903, 29904; MetaNetX MNXR104034.
- H+ [periplasm] + L-Rhamnose [periplasm] => H+ [cytosol] + L-Rhamnose [cytosol]. L-rhamnose transport via proton symport (periplasm), encoded by k141_27_95. Rhea 29947, 29948; MetaNetX MNXR104041.
- ATP [cytosol] + H2O [cytosol] + Salmochelin-S4 [cytosol] => ADP [cytosol] + H+ [cytosol] + Phosphate [cytosol] + Salmochelin-S4 [periplasm]. Salmochelin S4 transport via ABC system periplasm, encoded by k141_131_32. MetaNetX MNXR104260.
- ATP [cytosol] + H2O [cytosol] + Sulfite [periplasm] => ADP [cytosol] + H+ [cytosol] + Phosphate [cytosol] + Sulfite [cytosol]. Sulfite transport via ABC system (periplasm), encoded by k141_57_113. MetaNetX MNXR104458.
- Sodium [periplasm] + Sulfate [periplasm] => Sodium [cytosol] + Sulfate [cytosol]. Sulfate transport via sodium symport, encoded by k141_74_3.
- Phosphoenolpyruvate [cytosol] + Sucrose [periplasm] => Pyruvate [cytosol] + Sucrose 6-phosphate [cytosol]. Sucrose transport via PEP:Pyr  (periplasm), encoded by k141_97_42. MetaNetX MNXR104643.
- 3 H+ [periplasm] + D-tartrate [periplasm] => 3 H+ [cytosol] + D-tartrate [cytosol]. D-tartrate transport via proton symport (3 H) (periplasm), encoded by k141_61_7. MetaNetX MNXR104725.
- H+ [periplasm] + Thymidine [periplasm] => H+ [cytosol] + Thymidine [cytosol]. Thymidine transport in via proton symport (periplasm), encoded by k141_62_120. Rhea 29955, 29956; MetaNetX MNXR104818.
- ATP [cytosol] + H2O [cytosol] + L-Threonine [periplasm] => ADP [cytosol] + H+ [cytosol] + Phosphate [cytosol] + L-Threonine [cytosol]. L-threonine transport via ABC system (periplasm), encoded by k141_57_115 or (k141_57_115 and k141_74_27). MetaNetX MNXR104849.
- 2 4 6 Trinitrotoluene [periplasm] => 2 4 6 Trinitrotoluene [cytosol]. Trinitrotoluene transport via diffusion  periplasm to cytosol  irreversible, no gene assigned.
- Toluene [periplasm] => Toluene [cytosol]. Toluene transport via diffusion, no gene assigned. MetaNetX MNXR104917.
- Phosphoenolpyruvate [cytosol] + Trehalose [periplasm] => Pyruvate [cytosol] + Alpha,alpha'-Trehalose 6-phosphate [cytosol]. Trehalose transport via PEP:Pyr PTS (periplasm) (EC 2.7.1.69), encoded by k141_97_42. MetaNetX MNXR104931.
- H+ [periplasm] + Tetracycline [periplasm] => H+ [cytosol] + Tetracycline [cytosol]. Tetracycline transport, no gene assigned.
- H+ [periplasm] + Urate [periplasm] => H+ [cytosol] + Urate [cytosol]. Uric acid transporter, encoded by k141_27_34.
- H+ [periplasm] + Uracil [periplasm] => H+ [cytosol] + Uracil [cytosol]. Uracil transport in via proton symport (periplasm), encoded by k141_111_121 or k141_27_34. Rhea 29239, 29240; MetaNetX MNXR105148.
- Urea [periplasm] <=> Urea [cytosol]. Urea transport via facilitate diffusion (periplasm), encoded by k141_108_166. Rhea 32799, 32800; MetaNetX MNXR105156.
- H+ [periplasm] + Uridine [periplasm] => H+ [cytosol] + Uridine [cytosol]. Uridine transport in via proton symport (periplasm), encoded by k141_62_120. Rhea 29951, 29952; MetaNetX MNXR105166.
- ATP [cytosol] + H2O [cytosol] + L-Valine [periplasm] => ADP [cytosol] + H+ [cytosol] + Phosphate [cytosol] + L-Valine [cytosol]. L-valine transport via ABC system (periplasm), encoded by k141_36_55 or k141_57_115 or (k141_1_33 and k141_57_115) or (k141_57_115 and k141_74_27). Rhea 29803, 29804; MetaNetX MNXR105187.
- H+ [periplasm] + Xanthine [periplasm] => H+ [cytosol] + Xanthine [cytosol]. Xanthine transport in via proton symport (periplasm), encoded by k141_111_121 or k141_27_34. Rhea 29663, 29664; MetaNetX MNXR105227.
- H+ [periplasm] + Xanthosine [periplasm] => H+ [cytosol] + Xanthosine [cytosol]. Xanthosine transport via proton symport (periplasm), encoded by k141_62_120. Rhea 28939, 28940; MetaNetX MNXR105246.
- H+ [periplasm] + D-Xylose [periplasm] => H+ [cytosol] + D-Xylose [cytosol]. D-xylose transport in via proton symport (periplasm), encoded by k141_44_436 or k141_62_56. Rhea 28959, 28960; MetaNetX MNXR105271.
- 4-Hydroxybenzoate [cytosol] + H+ [periplasm] => 4-Hydroxybenzoate [periplasm] + H+ [cytosol]. 4-hydroxybenzoate transport out via antiporter, encoded by k141_82_1.
- 4-Hydroxybenzoate [periplasm] + H+ [periplasm] => 4-Hydroxybenzoate [cytosol] + H+ [cytosol]. UHBZ1t LPAREN pp RPAREN, no gene assigned. MetaNetX MNXR105109.
- ATP [cytosol] + H2O [cytosol] + (2R,4S)-2-methyl-2,3,3,4-tetrahydroxytetrahydrofuran [periplasm] => ADP [cytosol] + H+ [cytosol] + (2R,4S)-2-methyl-2,3,3,4-tetrahydroxytetrahydrofuran [cytosol] + Phosphate [cytosol]. Autoinducer-2 ABC transporter, encoded by k141_74_27.
- (2R,4S)-2-methyl-2,3,3,4-tetrahydroxytetrahydrofuran [cytosol] => (2R,4S)-2-methyl-2,3,3,4-tetrahydroxytetrahydrofuran [periplasm]. Quorum signal AI-2 exporter, no gene assigned.
- L-Arabinose [periplasm] + ATP [cytosol] + H2O [cytosol] => ADP [cytosol] + L-Arabinose [cytosol] + H+ [cytosol] + Phosphate [cytosol]. L-arabinose transport via ABC system (periplasm) (EC 3.6.3.17), encoded by k141_126_201 or k141_34_38. MetaNetX MNXR95935.
- L-Arabinose [cytosol] + H+ [periplasm] => L-Arabinose [periplasm] + H+ [cytosol]. L-arabinose transport via proton antiport (periplasm), encoded by k141_72_28. MetaNetX MNXR95937.
- L-Arabinose [periplasm] + H+ [periplasm] => L-Arabinose [cytosol] + H+ [cytosol]. L-arabinose transport via proton symport (periplasm), encoded by k141_68_104. MetaNetX MNXR95936.
- Arsenate [periplasm] + H+ [periplasm] => Arsenate [cytosol] + H+ [cytosol]. Arsenate reversible transport via symport (periplasm), encoded by k141_112_34. MetaNetX MNXR96074.
- Arsenate [cytosol] + Sodium [periplasm] => Arsenate [periplasm] + Sodium [cytosol]. Arsenate transporter via sodium antiport (periplasm), encoded by k141_44_427. MetaNetX MNXR96075.
- Cadmium [cytosol] + H+ [periplasm] + Potassium [periplasm] => Cadmium [periplasm] + H+ [cytosol] + Potassium [cytosol]. Cadmium (Cd+2) transport out via proton antiport (periplasm), encoded by k141_70_16 or (k141_111_127 and k141_126_205). MetaNetX MNXR96498.
- Potassium [cytosol] + Ammonium [periplasm] => Potassium [periplasm] + Ammonium [cytosol]. Ammonium transport out via K+ antiport (periplasm), encoded by k141_74_8. MetaNetX MNXR101952.
- Co2+ [cytosol] + H+ [periplasm] + Potassium [periplasm] => Co2+ [periplasm] + H+ [cytosol] + Potassium [cytosol]. Cobalt transport out via proton antiporter (periplasm), encoded by k141_70_16 or (k141_111_127 and k141_126_205). MetaNetX MNXR96822.
- Fe2+ [cytosol] + H+ [periplasm] + Potassium [periplasm] => Fe2+ [periplasm] + H+ [cytosol] + Potassium [cytosol]. Iron(II) transport out via antiport (periplasm), encoded by k141_70_16 or (k141_111_127 and k141_126_205). MetaNetX MNXR99507.
- Fe2+ [periplasm] + GTP [cytosol] + H2O [cytosol] => Fe2+ [cytosol] + GDP [cytosol] + H+ [cytosol] + Phosphate [cytosol]. Iron (II) transport via ABC system (GTP) (periplasm), encoded by k141_32_130. MetaNetX MNXR99502.
- ATP [cytosol] + H2O [cytosol] + Potassium [periplasm] => ADP [cytosol] + H+ [periplasm] + Potassium [cytosol] + Phosphate [cytosol]. H+/K+ gastric/non-gastric P-ATPase and ABC ATPase (periplasm) (EC 3.6.3.10, 3.6.3.12), encoded by k141_51_1 and k141_51_2 and k141_51_3. Rhea 16777, 16778; MetaNetX MNXR100657.
- H+ [periplasm] + Potassium [periplasm] + Nickel [cytosol] => H+ [cytosol] + Potassium [cytosol] + Nickel [periplasm]. Nickel transport out via antiport (periplasm), encoded by k141_70_16 or (k141_111_127 and k141_126_205). MetaNetX MNXR101957.
- H+ [periplasm] + Potassium [periplasm] + Zinc [cytosol] => H+ [cytosol] + Potassium [cytosol] + Zinc [periplasm]. Zinc transport out via antiport (periplasm), encoded by k141_70_16 or (k141_111_127 and k141_126_205). MetaNetX MNXR105279.
- ATP [cytosol] + D-Carnitine [periplasm] + H2O [cytosol] => ADP [cytosol] + D-Carnitine [cytosol] + H+ [cytosol] + Phosphate [cytosol]. D-carnitine transport via ABC system (periplasm), encoded by (k141_21_6 and k141_21_7) or (k141_21_5 and k141_21_6 and k141_21_7). MetaNetX MNXR96902.
- D-Carnitine [cytosol] + L-Carnitine [periplasm] => D-Carnitine [periplasm] + L-Carnitine [cytosol]. L-carnitine/D-carnitine antiporter (periplasm), no gene assigned. MetaNetX MNXR96909.
- ATP [cytosol] + Chromate [periplasm] + H2O [cytosol] => ADP [cytosol] + Chromate [cytosol] + H+ [cytosol] + Phosphate [cytosol]. Chromate transport via ABC system (periplasm), encoded by k141_57_113. MetaNetX MNXR96912.
- Chromate [cytosol] + H+ [periplasm] => Chromate [periplasm] + H+ [cytosol]. Chromate transport out via proton antiport (cytoplasm to periplasm), encoded by k141_116_10. MetaNetX MNXR96913.
- ATP [cytosol] + L-Cysteine [cytosol] + H2O [cytosol] => ADP [cytosol] + L-Cysteine [periplasm] + H+ [cytosol] + Phosphate [cytosol]. L-cysteine export via ABC system (cytoplasm to periplasm) (EC 3.6.3.21), encoded by k141_131_32 or k141_62_161 or (k141_131_32 and k141_20_23) or (k141_14_42 and k141_20_23) or (k141_20_23 and k141_62_161). Rhea 29783, 29784; MetaNetX MNXR97026.
- ATP [cytosol] + L-Cysteine [periplasm] + H2O [cytosol] => ADP [cytosol] + L-Cysteine [cytosol] + H+ [cytosol] + Phosphate [cytosol]. L-cysteine uptake via ABC system (periplasm) (EC 3.6.3.21), encoded by k141_131_11. Rhea 29783, 29784; MetaNetX MNXR97025.
- D Arabinose [periplasm] + ATP [cytosol] + H2O [cytosol] => ADP [cytosol] + D Arabinose [cytosol] + H+ [cytosol] + Phosphate [cytosol]. D-arabinose transport via ABC system (periplasm), encoded by k141_34_38. MetaNetX MNXR95934.
- D Arabinose [cytosol] + H+ [periplasm] => D Arabinose [periplasm] + H+ [cytosol]. D-arabinose transport via proton antiport (periplasm), encoded by k141_72_28. MetaNetX MNXR97149.
- D Arabinose [periplasm] + H+ [periplasm] => D Arabinose [cytosol] + H+ [cytosol]. D-arabinose transport via proton symport (periplasm), encoded by k141_68_104. MetaNetX MNXR97148.
- ATP [cytosol] + Glycine betaine [periplasm] + H2O [cytosol] => ADP [cytosol] + Glycine betaine [cytosol] + H+ [cytosol] + Phosphate [cytosol]. Glycine betaine transport via ABC system (periplasm), encoded by k141_21_7 or (k141_21_6 and k141_21_7) or (k141_21_5 and k141_21_6 and k141_21_7). Rhea 32783, 32784; MetaNetX MNXR100314.
- Glycine betaine [cytosol] + H+ [periplasm] => Glycine betaine [periplasm] + H+ [cytosol]. Glycine betaine transport via proton antiport (periplasm), no gene assigned.
- Glycine [periplasm] + Sodium [periplasm] => Glycine [cytosol] + Sodium [cytosol]. Glycine transport in via sodium symport (periplasm), encoded by k141_27_37. MetaNetX MNXR100351.
- Glycine [cytosol] <=> Glycine [periplasm]. Glycine transport via facillitated diffusion, encoded by k141_108_166.
- ATP [cytosol] + Reduced glutathione [cytosol] + H2O [cytosol] => ADP [cytosol] + Reduced glutathione [periplasm] + H+ [cytosol] + Phosphate [cytosol]. Glutathione export via ABC system (cytoplasm to periplasm), encoded by k141_131_32 or k141_62_161 or (k141_131_32 and k141_20_23) or (k141_14_42 and k141_20_23) or (k141_20_23 and k141_62_161). Rhea 29787, 29788; MetaNetX MNXR100447.
- ATP [cytosol] + Reduced glutathione [periplasm] + H2O [cytosol] => ADP [cytosol] + Reduced glutathione [cytosol] + H+ [cytosol] + Phosphate [cytosol]. Reduced glutathione via ABC system (periplasm), encoded by k141_124_2. Rhea 29787, 29788; MetaNetX MNXR100448.
- ATP [cytosol] + H2O [cytosol] + L-Lysine [periplasm] => ADP [cytosol] + H+ [cytosol] + L-Lysine [cytosol] + Phosphate [cytosol]. L-lysine transport via ABC system (periplasm) (EC 3.6.3.21), encoded by k141_131_11 or k141_57_113. Rhea 29887, 29888; MetaNetX MNXR101265.
- H+ [periplasm] + L-Lysine [cytosol] => H+ [cytosol] + L-Lysine [periplasm]. L-lysine transport out via proton antiport (cytoplasm to periplasm), encoded by k141_111_85. MetaNetX MNXR101267.
- H+ [periplasm] + Melibiose [periplasm] => H+ [cytosol] + Melibiose [cytosol]. Melibiose transport in via symport (periplasm), no gene assigned. MetaNetX MNXR138587.
- H+ [periplasm] + Melibiose [cytosol] => H+ [cytosol] + Melibiose [periplasm]. Melibiose transport in via antiport (periplasm), encoded by k141_72_28. MetaNetX MNXR138588.
- Manganese [cytosol] => Manganese [periplasm]. Manganese transport in via permease (no H+), encoded by k141_102_17.
- H+ [periplasm] + Manganese [periplasm] => H+ [cytosol] + Manganese [cytosol]. Manganese (Mn+2) transport in via proton symport (periplasm), encoded by k141_30_14 or k141_97_59. Rhea 29007, 29008; MetaNetX MNXR101681.
- ATP [cytosol] + H2O [cytosol] + Protoheme [periplasm] => ADP [cytosol] + H+ [cytosol] + Protoheme [cytosol] + Phosphate [cytosol]. Protoheme transport via ABC system  periplasm to cytosol, encoded by k141_126_264 and k141_1_86.
- ATP [cytosol] + H2O [cytosol] + Protoheme [cytosol] => ADP [cytosol] + H+ [cytosol] + Protoheme [periplasm] + Phosphate [cytosol]. Protoheme transport via ABC system (periplasm) (EC 3.6.3.41), encoded by k141_124_2. Rhea 19261, 19262; MetaNetX MNXR102624.
- ATP [cytosol] + H2O [cytosol] + Spermidine [periplasm] => ADP [cytosol] + H+ [cytosol] + Phosphate [cytosol] + Spermidine [cytosol]. Spermidine transport via ABC system (periplasm) (EC 3.6.3.31), encoded by k141_14_27 or (k141_14_25 and k141_14_27) or (k141_14_26 and k141_14_27) or (k141_14_25 and k141_14_26 and k141_14_27). Rhea 29999, 30000; MetaNetX MNXR104494.
- H+ [periplasm] + Spermidine [cytosol] => H+ [cytosol] + Spermidine [periplasm]. Spermidine transport out via proton antiport (periplasm), no gene assigned. Rhea 28735, 28736; MetaNetX MNXR104497.